Inorganic polyphosphates metabolism in an organism or community that the file does not name
Subsystem of SRR9220613.asm1 (Gibbons-Lab/2021_microbiome_course_data), a genome-scale metabolic model of an organism or community that the file does not name. It holds 3 reactions and 2 genes.
The model file names no subsystems; reactions are grouped by the subsystem or pathway that their identifiers have in BiGG, VMH, KEGG or MetaCyc, so a group may be only a fragment of its pathway.

1. Inorganic diphosphatase (IDPh_1)
   H2O + Diphosphate => 2 Phosphate + H+  (cytosol)
   Genes: k141_30_261

2. Polyphosphate utilization  GDP dependent (PPK50_B)
   47 GDP + Polyphosphate 50 => 47 GTP + Inorganic triphosphate  (cytosol)
   Genes: k141_21_83

3. Polyphosphate kinase  PolyP synthesis (PPK50r)
   47 ATP + Inorganic triphosphate <=> 47 ADP + Polyphosphate 50  (cytosol)
   Genes: k141_21_83